PWY-8440 in an organism or community that the file does not name
Subsystem of filtered-Reactions.tbl (DriesClose/Validation-PaRMMoSaHN), a genome-scale metabolic model of an organism or community that the file does not name. It holds 16 reactions and 6 genes.

1. Adenosine:phosphate alpha-D-ribosyltransferase, EC 2.4.2.1
   Phosphate + Adenosine <=> Ribose 1-phosphate + Adenine  (cytosol)
   Genes: BPNJPA_00385

2. Deoxyadenosine:orthophosphate ribosyltransferase, EC 2.4.2.1
   Phosphate + Deoxyadenosine <=> Adenine + deoxyribose-1-phosphate  (cytosol)
   Genes: BPNJPA_00385

3. Deoxyguanosine:orthophosphate ribosyltransferase, EC 2.4.2.2, 2.4.2.4
   Phosphate + Deoxyguanosine <=> Guanine + deoxyribose-1-phosphate  (cytosol)
   Genes: BPNJPA_00385 or BPNJPA_00405

4. guanosine:phosphate alpha-D-ribosyltransferase, EC 2.4.2.1
   Phosphate + Guanosine <=> Ribose 1-phosphate + Guanine  (cytosol)
   Genes: BPNJPA_00385

5. inosine:phosphate alpha-D-ribosyltransferase, EC 2.4.2.1
   Phosphate + Inosine <=> Ribose 1-phosphate + HYXN  (cytosol)
   Genes: BPNJPA_00385

6. Deoxyinosine:orthophosphate ribosyltransferase, EC 2.4.2.2, 2.4.2.4
   Phosphate + Deoxyinosine <=> HYXN + deoxyribose-1-phosphate  (cytosol)
   Genes: BPNJPA_00385 or BPNJPA_00405

7. deoxyuridine:orthophosphate 2-deoxy-D-ribosyltransferase, EC 2.4.2.2, 2.4.2.4
   Phosphate + Deoxyuridine <=> Uracil + deoxyribose-1-phosphate  (cytosol)
   Genes: BPNJPA_00385 or BPNJPA_00405

8. purine-nucleoside:phosphate ribosyltransferase, EC 2.4.2.1
   Phosphate + Nebularine <=> Ribose 1-phosphate + Purine  (cytosol)
   Genes: BPNJPA_00385

9. 1,2-Ethanediol:NAD+ oxidoreductase, EC 1.1.1.77
   NAD + 1,2-Ethanediol <=> H+ + NADH + Glycolaldehyde  (cytosol)
   Genes: BPNJPA_00800 or BPNJPA_07535 or BPNJPA_09015

10. Propane-1,2-diol:NAD+ oxidoreductase, EC 1.1.1.77
   NAD + 1,2-Propanediol <=> H+ + NADH + L-Lactaldehyde  (cytosol)
   Genes: BPNJPA_00800 or BPNJPA_07535 or BPNJPA_09015

11. L-Fuculose-1-phosphate lactaldehyde-lyase, EC 4.1.2.17
   L-Fuculose1-phosphate <=> Glycerone-phosphate + L-Lactaldehyde  (cytosol)
   Genes: BPNJPA_12540

12. (S)-Propane-1,2-diol:NAD+ oxidoreductase, EC 1.1.1.77
   NAD + (2S)-propane-1,2-diol <=> H+ + NADH + L-Lactaldehyde  (cytosol)
   Genes: BPNJPA_00800 or BPNJPA_07535 or BPNJPA_09015

13. N-Ribosylnicotinamide:orthophosphate ribosyltransferase, EC 2.4.2.1
   Phosphate + N-Ribosylnicotinamide => H+ + Ribose 1-phosphate + Nicotinamide  (cytosol)
   Genes: BPNJPA_00385

14. Nicotinate D-ribonucleoside:orthophosphate ribosyltransferase, EC 2.4.2.1
   Phosphate + Nicotinate D-ribonucleoside => H+ + Ribose 1-phosphate + Niacin  (cytosol)
   Genes: BPNJPA_00385

15. Xanthosine:orthophosphate ribosyltransferase, EC 2.4.2.1
   Phosphate + Xanthosine => Ribose 1-phosphate + XAN  (cytosol)
   Genes: BPNJPA_00385

16. (R)-Propane-1,2-diol:NAD+ oxidoreductase, EC 1.1.1.77
   NAD + (R)-1,2-Propanediol <=> H+ + NADH + D-Lactaldehyde  (cytosol)
   Genes: BPNJPA_00800 or BPNJPA_07535 or BPNJPA_09015

Genes: BPNJPA_00385, BPNJPA_00800, BPNJPA_07535, BPNJPA_09015, BPNJPA_00405, BPNJPA_12540